Arginine and proline metabolism in Achromobacter xylosoxidans
Subsystem of Achromobacter xylosoxidans GCF_001541435.1 (cristalzucsd/Achromobacter_xylosoxidans), a genome-scale metabolic model of Achromobacter xylosoxidans. It holds 35 reactions and 32 genes.
The model file names no subsystems; reactions are grouped by the subsystem or pathway that their identifiers have in BiGG, VMH, KEGG or MetaCyc, so a group may be only a fragment of its pathway.

reaction | equation | compartment | EC | gene rule | PMID
ACODA: Acetylornithine deacetylase | N2-Acetyl-L-ornithine + H2O => Acetate + Ornithine | cytoplasm | 3.5.1.16, 3.5.1.14 | G_WP_060720858__46__1 [WP_060720858.1] or G_WP_054498465__46__1 [WP_054498465.1] | -
OCBT: Ornithine carbamoyltransferase | Carbamoyl phosphate + Ornithine <=> L-Citrulline + H+ + Phosphate | cytoplasm | 2.1.3.3 | argF [WP_026382721.1] | -
ARGSS: Argininosuccinate synthase | L-Citrulline + L-Aspartate + ATP => H+ + N(omega)-(L-Arginino)succinate + Diphosphate + AMP | cytoplasm | 6.3.4.5 | argG [WP_006388517.1] | -
ARGSL: Argininosuccinate lyase | N(omega)-(L-Arginino)succinate <=> L-Arginine + Fumarate | cytoplasm | 4.3.2.1 | G_WP_006386379__46__1 [WP_006386379.1] or G_WP_060720684__46__1 [WP_060720684.1] | -
ARGDC: Arginine decarboxylase | H+ + L-Arginine => Agmatine + CO2 | cytoplasm | 4.1.1.19 | I6I48_RS00455 [WP_006385861.1] | -
AGMT: Agmatinase | H2O + Agmatine => Urea + Putrescine | cytoplasm | 3.5.3.11 | G_WP_006387249__46__1 [WP_006387249.1] | -
SPMS: Spermidine synthase | S-Adenosylmethioninamine + Putrescine => H+ + 5-Methylthioadenosine + Spermidine | cytoplasm | 2.5.1.16 | G_WP_006384837__46__1 [WP_006384837.1] | -
SPMDAT1: Spermidine acetyltransferase | Acetyl-CoA + Spermidine => H+ + N1-Acetylspermidine + Coenzyme A | cytoplasm | 2.3.1.57 | speG [WP_006386394.1] | -
SPMDAT2: Spermidine acetyltransferase (N8) | Acetyl-CoA + Spermidine => H+ + N8-Acetylspermidine + Coenzyme A | cytoplasm | 2.6.1.29, 2.3.1.57 | speG [WP_006386394.1] | -
GSPMDS: Glutathionylspermidine synthetase | Reduced glutathione + ATP + Spermidine => H+ + ADP + Phosphate + Glutathionylspermidine | cytoplasm | 6.3.1.8, 6.3.1.9 | G_WP_060720772__46__1 [WP_060720772.1] | -
GSPMDA: Glutathionylspermidine amidase | Glutathionylspermidine + H2O => Reduced glutathione + Spermidine | cytoplasm | 3.5.1.-, 3.5.1.78 | G_WP_060720772__46__1 [WP_060720772.1] | -
PTRCTA: Putrescine Transaminase | 2-Oxoglutarate + Putrescine => 4-Aminobutanal + L-Glutamate | cytoplasm | 2.6.1.29, 2.6.1.82 | G_WP_006388525__46__1 [WP_006388525.1] | -
ABUTD: Aminobutyraldehyde dehydrogenase | 4-Aminobutanal + Nicotinamide adenine dinucleotide + H2O => 2 H+ + 4-Aminobutanoate + Nicotinamide adenine dinucleotide - reduced | cytoplasm | 1.2.1.19, 1.2.1.3, 1.2.1.- | G_WP_006387806__46__1 [WP_006387806.1] | -
ABTA: 4-aminobutyrate transaminase | 2-Oxoglutarate + 4-Aminobutanoate => L-Glutamate + Succinic semialdehyde | cytoplasm | 2.6.1.19 | G_WP_006387755__46__1 [WP_006387755.1] | -
GLU5K: Glutamate 5-kinase | ATP + L-Glutamate => ADP + L-Glutamate 5-phosphate | cytoplasm | 2.7.2.11 | G_WP_006389957__46__1 [WP_006389957.1] | -
G5SD: Glutamate-5-semialdehyde dehydrogenase | H+ + Nicotinamide adenine dinucleotide phosphate - reduced + L-Glutamate 5-phosphate => Phosphate + Nicotinamide adenine dinucleotide phosphate + L-Glutamate 5-semialdehyde | cytoplasm | 1.2.1.41 | I6I48_RS28995 [WP_054449139.1] | -
G5SADs: L-glutamate 5-semialdehyde dehydratase (spontaneous) | L-Glutamate 5-semialdehyde => H+ + 1-Pyrroline-5-carboxylate + H2O | cytoplasm | - | none (spontaneous) | -
P5CR: Pyrroline-5-carboxylate reductase | 2 H+ + 1-Pyrroline-5-carboxylate + Nicotinamide adenine dinucleotide phosphate - reduced => Nicotinamide adenine dinucleotide phosphate + L-Proline | cytoplasm | 1.5.1.2 | G_WP_054497096__46__1 [WP_054497096.1] or proC [WP_024070548.1] | -
PROD3: Proline dehydrogenase (q8) | Ubiquinone-8 + L-Proline => H+ + Ubiquinol-8 + 1-Pyrroline-5-carboxylate | cytoplasm | - | G_WP_060720498__46__1 [WP_060720498.1] | -
P5CD: 1-pyrroline-5-carboxylate dehydrogenase | Nicotinamide adenine dinucleotide + 1-Pyrroline-5-carboxylate + 2 H2O => H+ + L-Glutamate + Nicotinamide adenine dinucleotide - reduced | cytoplasm | 1.5.1.12, 1.2.1.88 | G_WP_060720498__46__1 [WP_060720498.1] | -
ACGS: N-acetylglutamate synthase | Acetyl-CoA + L-Glutamate => H+ + N-Acetyl-L-glutamate + Coenzyme A | cytoplasm | 2.3.1.1 | G_WP_060720998__46__1 [WP_060720998.1] or G_WP_060720998__46__1 [WP_060720998.1] | -
ACGK: Acetylglutamate kinase | ATP + N-Acetyl-L-glutamate => ADP + N-Acetyl-L-glutamyl 5-phosphate | cytoplasm | 2.7.2.8 | argB [WP_026382124.1] | -
AGPR: N-acetyl-g-glutamyl-phosphate reductase | N-Acetyl-L-glutamate 5-semialdehyde + Phosphate + Nicotinamide adenine dinucleotide phosphate <=> H+ + Nicotinamide adenine dinucleotide phosphate - reduced + N-Acetyl-L-glutamyl 5-phosphate | cytoplasm | 1.2.1.38 | argC [WP_054480488.1] or G_WP_060720601__46__1 [WP_060720601.1] or G_WP_060720601__46__1 [WP_060720601.1] | -
ACOTA: Acetylornithine transaminase | 2-Oxoglutarate + N2-Acetyl-L-ornithine <=> N-Acetyl-L-glutamate 5-semialdehyde + L-Glutamate | cytoplasm | 2.6.1.11 | G_WP_060720873__46__1 [WP_060720873.1] or G_WP_006388525__46__1 [WP_006388525.1] | -
SSALx: Succinate-semialdehyde dehydrogenase (NAD) | Nicotinamide adenine dinucleotide + H2O + Succinic semialdehyde => 2 H+ + Succinate + Nicotinamide adenine dinucleotide - reduced | cytoplasm | 1.2.1.16, 1.2.1.24 | I6I48_RS27345 [WP_006387754.1] | -
SSALy: Succinate-semialdehyde dehydrogenase (NADP) | Nicotinamide adenine dinucleotide phosphate + H2O + Succinic semialdehyde => 2 H+ + Succinate + Nicotinamide adenine dinucleotide phosphate - reduced | cytoplasm | 1.2.1.79, 1.2.1.16 | I6I48_RS27345 [WP_006387754.1] | -
GHBDHx: Gamma-hydroxybutyrate dehydrogenase (NADH) | H+ + Nicotinamide adenine dinucleotide - reduced + Succinic semialdehyde <=> Gamma-hydroxybutyrate + Nicotinamide adenine dinucleotide | cytoplasm | 1.1.1.61 | G_WP_024068660__46__1 [WP_024068660.1] | -
ORNDC: Ornithine Decarboxylase | H+ + Ornithine => Putrescine + CO2 | cytoplasm | 4.1.1.17 | I6I48_RS00455 [WP_006385861.1] | -
ARGDCpp: Arginine decarboxylase | H+ + L-Arginine => Agmatine + CO2 | periplasm | 4.1.1.19 | I6I48_RS00455 [WP_006385861.1] | -
CBPS: Carbamoyl-phosphate synthase (glutamine-hydrolysing) | 2 ATP + L-Glutamine + Bicarbonate + H2O => 2 H+ + 2 ADP + Phosphate + L-Glutamate + Carbamoyl phosphate | cytoplasm | 6.3.5.5 | carB [WP_006385487.1] and carA [WP_006385488.1] | -
ADMDC: Adenosylmethionine decarboxylase | H+ + S-Adenosyl-L-methionine => S-Adenosylmethioninamine + CO2 | cytoplasm | 4.1.1.50 | speD [WP_006384832.1] | -
APCS: Aminopropylcadaverine synthase | 1,5-Diaminopentane + S-Adenosylmethioninamine => H+ + 5-Methylthioadenosine + N-3-aminopropyl-1,5-diaminopentane | cytoplasm | 2.5.1.16 | G_WP_006384837__46__1 [WP_006384837.1] | -
SOTA: Succinylornithine transaminase | 2-Oxoglutarate + N2-Succinyl-L-ornithine => N2-Succinyl-L-glutamate 5-semialdehyde + L-Glutamate | cytoplasm | 2.6.1.81 | G_WP_060720873__46__1 [WP_060720873.1] | -
SGSAD: Succinylglutamic semialdehyde dehydrogenase | N2-Succinyl-L-glutamate 5-semialdehyde + Nicotinamide adenine dinucleotide + H2O => 2 H+ + N2-Succinyl-L-glutamate + Nicotinamide adenine dinucleotide - reduced | cytoplasm | 1.2.1.71 | G_WP_060720813__46__1 [WP_060720813.1] | -
AMPTASEPG: Aminopeptidase (pro-gly) | L-Prolinylglycine + H2O => Glycine + L-Proline | cytoplasm | - | G_WP_060721068__46__1 [WP_060721068.1] or I6I48_RS11745 [WP_020924680.1] | -